Phenylalanine, tyrosine and tryptophan biosynthesis in an organism or community that the file does not name
Subsystem of SRR9205712.asm1 (Gibbons-Lab/2021_microbiome_course_data), a genome-scale metabolic model of an organism or community that the file does not name. It holds 3 reactions and 3 genes.
The model file names no subsystems; reactions are grouped by the subsystem or pathway that their identifiers have in BiGG, VMH, KEGG or MetaCyc, so a group may be only a fragment of its pathway.

1. Anthranilate synthase 2, EC 4.1.3.27
   Chorismate + Ammonium => Anthranilate + H2O + H+ + Pyruvate  (cytosol)
   Genes: k141_68_86 or k141_68_87 or (k141_68_86 and k141_68_87)

2. Quinate dehydrogenase  NADP
   NADP+ + Quinate <=> 3-Dehydroquinate + H+ + NADPH  (cytosol)
   Genes: k141_11_71

3. SKDH_1
   3-Dehydroshikimate + H+ + NADH => NAD+ + Shikimate  (cytosol)

Genes: k141_68_86, k141_68_87, k141_11_71